iECD_1391 (pascalaldo/bigg_models_data): genome-scale metabolic model of an organism or community that the file does not name
File iECD_1391.xml in the GitHub repository pascalaldo/bigg_models_data.

The model has 2743 reactions, 1946 metabolites and 1333 genes. Metabolites by compartment: cytosol 1086, periplasm 475, extracellular space 385.
The model file names no subsystems; reactions are grouped by the subsystem or pathway that their identifiers have in BiGG, VMH, KEGG or MetaCyc, so a group may be only a fragment of its pathway.

Subsystems (reactions, genes):
- Transport, Inner Membrane: 332, 245
- Transport, Outer Membrane Porin: 287, 7
- Glycerophospholipid metabolism: 248, 26
- Cofactor and Prosthetic Group Biosynthesis: 225, 177
- Exchange and demand reactions: 219, 0
- Alternate Carbon Metabolism: 191, 168
- Exchange/demand reaction: 173, 0
- Nucleotide Salvage Pathway: 141, 78
- Cell Envelope Biosynthesis: 133, 52
- Inorganic Ion Transport and Metabolism: 116, 78
- Lipopolysaccharide Biosynthesis / Recycling: 66, 49
- Membrane Lipid Metabolism: 49, 15
- Transport, Outer Membrane: 47, 25
- Oxidative Phosphorylation: 46, 90
- Arginine and proline metabolism: 41, 41
- Murein Recycling: 38, 29
- Purine and Pyrimidine Biosynthesis: 25, 22
- Tyrosine, Tryptophan, and Phenylalanine Metabolism: 23, 24
- Transport: 23, 22
- tRNA charging: 22, 24
- Glycolysis / Gluconeogenesis: 22, 33
- Reactions with no subsystem: 19, 24
- Threonine and Lysine Metabolism: 17, 17
- Valine, leucine, and isoleucine metabolism: 16, 15
- Nitrogen metabolism: 15, 19
- Murein Biosynthesis: 15, 10
- Citric Acid Cycle: 14, 21
- Cysteine Metabolism: 14, 23
- Methionine Metabolism: 14, 13
- Glycine and Serine Metabolism: 14, 14
- Pentose phosphate pathway: 12, 14
- Pyruvate metabolism: 11, 29
- Histidine metabolism: 10, 9
- Methylglyoxal Metabolism: 9, 8
- Alanine and Aspartate Metabolism: 9, 12
- Folate Metabolism: 9, 10
- Anaplerotic Reactions: 8, 10
- 4 hydroxyphenylacetate catabolism: 8, 8
- Aromatic Acid Breakdown: 8, 10
- Transport, periplasmatic: 6, 1
- Glutamate metabolism: 6, 10
- Glyoxylate Metabolism: 4, 4
- Lysine metabolism: 3, 3
- Alternate Carbon source: 3, 5
- Alternate Carbon: 2, 1
- Biomass and maintenance functions: 2, 2
- ROS Detoxification: 2, 4
- Respiration: 2, 1
- Glycine, serine, alanine, and threonine metabolism: 2, 2
- Tyrosine metabolism: 2, 2
- penicillin breakdown: 2, 4
- Glycine, serine and threonine metabolism: 1, 1
- Alternate Carbon and Nitrogen source, Amines and Polyamines Metabolism: 1, 1
- Other Amino Acid Metabolism: 1, 1
- Sulfite metabolism: 1, 1
- Iron uptake and metabolism: 1, 3
- Glutathione metabolism: 1, 1
- Butanoate metabolism: 1, 2
- Ubiquinone and other terpenoid-quinone biosynthesis: 1, 1
- Selenoamino acid metabolism: 1, 1
- Sulfur metabolism: 1, 2
- Cofactor and Prosthetic Group Metabolism: 1, 4
- Nucleotides and nucleic acids: 1, 0
- Translation: 1, 1
- Fatty acid oxidation: 1, 1
- Purine synthesis: 1, 1
- Tryptophan metabolism: 1, 1
- Transport, extracellular: 1, 0
- Benzoate degradation: 1, 1

Biomass reaction E. coli biomass objective function (iJO1366) - WT - with 53.95 GAM estimate: 0.000223 10-Formyltetrahydrofolate [cytosol] + 0.000223 2-Demethylmenaquinol 8 [cytosol] + 2.5e-05 [2Fe-2S] iron-sulfur cluster [cytosol] + 0.000248 [4Fe-4S] iron-sulfur cluster [cytosol] + 0.000223 5-Methyltetrahydrofolate [cytosol] + 0.000279 Acetyl-CoA [cytosol] + 0.000223 Adenosylcobalamin [cytosol] + 0.499149 L-Alanine [cytosol] + 0.000223 S-Adenosyl-L-methionine [cytosol] + 0.28742 L-Arginine [cytosol] + 0.234232 L-Asparagine [cytosol] + 0.234232 L-Aspartate [cytosol] + 54.12 ATP [cytosol] + 0.000116 bis-molybdopterin guanine dinucleotide [cytosol] + 2e-06 Biotin [cytosol] + 0.004952 Calcium [cytosol] + 0.000223 chorismate [cytosol] + 0.004952 Chloride [cytosol] + 0.002944 cardiolipin (tetrahexadecanoyl, n-C16:0) [periplasm] + 0.00229 cardiolipin (tetrahexadec-9-enoyl, n-C16:1) [periplasm] + 0.00118 cardiolipin (tetraoctadec-11-enoyl, n-C18:1) [periplasm] + 0.000168 Coenzyme A [cytosol] + 2.4e-05 Co2+ [cytosol] + 0.008151 core oligosaccharide lipid A [extracellular space] + 0.129799 CTP [cytosol] + 0.000674 Cu2+ [cytosol] + 0.088988 L-Cysteine [cytosol] + 0.024805 dATP [cytosol] + 0.025612 dCTP [cytosol] + 0.025612 dGTP [cytosol] + 0.024805 dTTP [cytosol] + 0.000223 Enterochelin [cytosol] + 0.000223 Flavin adenine dinucleotide oxidized [cytosol] + 0.006388 Fe2+ [cytosol] + 0.007428 Fe3+ [cytosol] + 0.255712 L-Glutamine [cytosol] + 0.255712 L-Glutamate [cytosol] + 0.595297 Glycine [cytosol] + 0.154187 Glycogen [cytosol] + 0.000223 Reduced glutathione [cytosol] + 0.209121 GTP [cytosol] + 48.7529 H2O [cytosol] + 0.000223 Heme O [cytosol] + 0.092056 L-Histidine [cytosol] + 0.282306 L-Isoleucine [cytosol] + 0.18569 potassium [cytosol] + 0.437778 L-Leucine [cytosol] + 3e-06 lipoate (protein bound) [cytosol] + 0.333448 L-Lysine [cytosol] + 3.1e-05 Malonyl-CoA [cytosol] + 0.149336 L-Methionine [cytosol] + 0.008253 magnesium [cytosol] + 0.000223 5,10-Methylenetetrahydrofolate [cytosol] + 0.000658 Mn2+ [cytosol] + 7e-06 Molybdate [cytosol] + 7e-06 molybdopterin cytosine dinucleotide [cytosol] + 7e-06 molybdopterin guanine dinucleotide [cytosol] + 0.000223 Menaquinol 8 [cytosol] + 0.001345 two linked disacharide tripeptide murein units (uncrosslinked, middle of chain) [periplasm] + 0.000605 two disacharide linked murein units, tripeptide crosslinked tetrapeptide (A2pm->D-ala) (middle of chain) [periplasm] + 0.005381 two linked disacharide tetrapeptide murein units (uncrosslinked, middle of chain) [periplasm] + 0.005448 two disacharide linked murein units, tetrapeptide corsslinked tetrapeptide (A2pm->D-ala) (middle of chain) [periplasm] + 0.000673 three disacharide linked murein units (tetrapeptide crosslinked tetrapeptide (A2pm->D-ala) & tetrapeptide corsslinked tetrapeptide (A2pm->D-ala)) (middle of chain) [periplasm] + 0.001787 Nicotinamide adenine dinucleotide [cytosol] + 4.5e-05 Nicotinamide adenine dinucleotide - reduced [cytosol] + 0.000112 Nicotinamide adenine dinucleotide phosphate [cytosol] + 0.000335 Nicotinamide adenine dinucleotide phosphate - reduced [cytosol] + 0.012379 Ammonium [cytosol] + 0.000307 nickel [cytosol] + 0.012366 phosphatidylethanolamine (dihexadecanoyl, n-C16:0) [cytosol] + 0.031798 phosphatidylethanolamine (dihexadecanoyl, n-C16:0) [periplasm] + 0.009618 phosphatidylethanolamine (dihexadec-9enoyl, n-C16:1) [cytosol] + 0.024732 phosphatidylethanolamine (dihexadec-9enoyl, n-C16:1) [periplasm] + 0.004957 phosphatidylethanolamine (dioctadec-11-enoyl, n-C18:1) [cytosol] + 0.012747 phosphatidylethanolamine (dioctadec-11-enoyl, n-C18:1) [periplasm] + 0.005707 Phosphatidylglycerol (dihexadecanoyl, n-C16:0) [cytosol] + 0.004892 Phosphatidylglycerol (dihexadecanoyl, n-C16:0) [periplasm] + 0.004439 Phosphatidylglycerol (dihexadec-9-enoyl, n-C16:1) [cytosol] + 0.003805 Phosphatidylglycerol (dihexadec-9-enoyl, n-C16:1) [periplasm] + 0.002288 Phosphatidylglycerol (dioctadec-11-enoyl, n-C18:1) [cytosol] + 0.001961 Phosphatidylglycerol (dioctadec-11-enoyl, n-C18:1) [periplasm] + 0.180021 L-Phenylalanine [cytosol] + 0.000223 Protoheme [cytosol] + 0.214798 L-Proline [cytosol] + 0.03327 Putrescine [cytosol] + 0.000223 Pyridoxal 5'-phosphate [cytosol] + 0.000223 Ubiquinol-8 [cytosol] + 0.000223 Riboflavin [cytosol] + 0.209684 L-Serine [cytosol] + 0.000223 Siroheme [cytosol] + 0.004126 Sulfate [cytosol] + 0.006744 Spermidine [cytosol] + 9.8e-05 Succinyl-CoA [cytosol] + 0.000223 5,6,7,8-Tetrahydrofolate [cytosol] + 0.000223 Thiamine diphosphate [cytosol] + 0.246506 L-Threonine [cytosol] + 0.055234 L-Tryptophan [cytosol] + 0.133993 L-Tyrosine [cytosol] + 5.5e-05 Undecaprenyl diphosphate [cytosol] + 0.140101 UTP [cytosol] + 0.411184 L-Valine [cytosol] + 0.000324 Zinc [cytosol] => 53.95 ADP [cytosol] + 53.95 H+ [cytosol] + 53.9459 Phosphate [cytosol] + 0.749831 Diphosphate [cytosol]

Biomass reaction E. coli biomass objective function (iJO1366) - core - with 53.95 GAM estimate: 0.000223 10-Formyltetrahydrofolate [cytosol] + 2.6e-05 [2Fe-2S] iron-sulfur cluster [cytosol] + 0.000223 2-Octaprenyl-6-hydroxyphenol [cytosol] + 0.00026 [4Fe-4S] iron-sulfur cluster [cytosol] + 0.513689 L-Alanine [cytosol] + 0.000223 S-Adenosyl-L-methionine [cytosol] + 0.295792 L-Arginine [cytosol] + 0.241055 L-Asparagine [cytosol] + 0.241055 L-Aspartate [cytosol] + 54.1248 ATP [cytosol] + 0.000122 bis-molybdopterin guanine dinucleotide [cytosol] + 2e-06 Biotin [cytosol] + 0.005205 Calcium [cytosol] + 0.005205 Chloride [cytosol] + 0.000576 Coenzyme A [cytosol] + 2.5e-05 Co2+ [cytosol] + 0.133508 CTP [cytosol] + 0.000709 Cu2+ [cytosol] + 0.09158 L-Cysteine [cytosol] + 0.026166 dATP [cytosol] + 0.027017 dCTP [cytosol] + 0.027017 dGTP [cytosol] + 0.026166 dTTP [cytosol] + 0.000223 Flavin adenine dinucleotide oxidized [cytosol] + 0.006715 Fe2+ [cytosol] + 0.007808 Fe3+ [cytosol] + 0.26316 L-Glutamine [cytosol] + 0.26316 L-Glutamate [cytosol] + 0.612638 Glycine [cytosol] + 0.215096 GTP [cytosol] + 48.6015 H2O [cytosol] + 0.094738 L-Histidine [cytosol] + 0.290529 L-Isoleucine [cytosol] + 0.195193 potassium [cytosol] + 0.019456 KDO(2)-lipid IV(A) [extracellular space] + 0.450531 L-Leucine [cytosol] + 0.343161 L-Lysine [cytosol] + 0.153686 L-Methionine [cytosol] + 0.008675 magnesium [cytosol] + 0.000223 5,10-Methylenetetrahydrofolate [cytosol] + 0.000691 Mn2+ [cytosol] + 7e-06 Molybdate [cytosol] + 0.013894 two disacharide linked murein units, pentapeptide crosslinked tetrapeptide (A2pm->D-ala) (middle of chain) [periplasm] + 0.001831 Nicotinamide adenine dinucleotide [cytosol] + 0.000447 Nicotinamide adenine dinucleotide phosphate [cytosol] + 0.013013 Ammonium [cytosol] + 0.000323 nickel [cytosol] + 0.017868 phosphatidylethanolamine (dihexadecanoyl, n-C16:0) [cytosol] + 0.045946 phosphatidylethanolamine (dihexadecanoyl, n-C16:0) [periplasm] + 0.054154 phosphatidylethanolamine (dihexadec-9enoyl, n-C16:1) [cytosol] + 0.02106 phosphatidylethanolamine (dihexadec-9enoyl, n-C16:1) [periplasm] + 0.185265 L-Phenylalanine [cytosol] + 0.000223 Protoheme [cytosol] + 0.221055 L-Proline [cytosol] + 0.000223 Pyridoxal 5'-phosphate [cytosol] + 0.000223 Riboflavin [cytosol] + 0.215792 L-Serine [cytosol] + 0.000223 Siroheme [cytosol] + 0.004338 Sulfate [cytosol] + 0.000223 5,6,7,8-Tetrahydrofolate [cytosol] + 0.000223 Thiamine diphosphate [cytosol] + 0.253687 L-Threonine [cytosol] + 0.056843 L-Tryptophan [cytosol] + 0.137896 L-Tyrosine [cytosol] + 5.5e-05 Undecaprenyl diphosphate [cytosol] + 0.144104 UTP [cytosol] + 0.423162 L-Valine [cytosol] + 0.000341 Zinc [cytosol] => 53.95 ADP [cytosol] + 53.95 H+ [cytosol] + 53.9457 Phosphate [cytosol] + 0.773903 Diphosphate [cytosol]